Arginine and proline metabolism in Streptococcus salivarius
Subsystem of 1316413.3 (emmamglass/Bacterial_Pathogens_GENRE_Database), a genome-scale metabolic model of Streptococcus salivarius. It holds 19 reactions and 24 genes.
The model file names no subsystems; reactions are grouped by the subsystem or pathway that their identifiers have in BiGG, VMH, KEGG or MetaCyc, so a group may be only a fragment of its pathway.
Identifiers like fbt:D770_25305 are KEGG genes, often of other species, which seem to stand in for this genome's matching genes.

1. 4-Guanidinobutanamide amidohydrolase, EC 3.5.1.4
   4-Guanidinobutanamide + H2O → 4-Guanidinobutanoate + NH3  (cytosol)
   Genes: fbt:D770_25305 or ssah:HSISS4_00959 or vei:Veis_0353 or lagg:B0E33_10030

2. HPROa, EC 1.5.1.2
   trans-4-Hydroxy-L-proline + NAD ⇌ 3-Hydroxy-L-1-pyrroline-5-carboxylate + NADH + 2 H+  (cytosol)
   Genes: fpla:A4U99_07255 or ssah:HSISS4_01754

3. L-hydroxyproline dehydrogenase (NADP), EC 1.5.1.2
   NADP + trans-4-Hydroxy-L-proline ⇌ NADPH + 2 H+ + 3-Hydroxy-L-1-pyrroline-5-carboxylate  (cytosol)
   Genes: fpla:A4U99_07255 or ssah:HSISS4_01754

4. Acetyl-Coa:Putrescine N-Acetyltransferase, EC 2.3.1.57
   Putrescine + Acetyl-CoA → N-Acetylputrescine + CoA + H+  (cytosol)
   Genes: kol:Kole_0850 or hme:HFX_1972

5. L-erythro-4-Hydroxyglutamate:2-oxoglutarate aminotransferase, EC 2.6.1.1, 2.6.1.23
   (2S,4R)-2-amino-4-hydroxypentanedioate + 2-Oxoglutarate ⇌ (2R)-2-hydroxy-4-oxopentanedioate + L-Glutamate  (cytosol)
   Genes: nbv:T478_0471

6. Amino-Acid N-Acetyltransferase, EC 2.3.1.1
   Acetyl-CoA + L-Glutamate → N-Acetyl-L-glutamate + CoA + H+  (cytosol)
   Genes: pchi:PC41400_23410 or vfl:AL536_11395 or ssah:HSISS4_00385

7. ACETYLGLUTKIN-RXN, EC 2.7.2.8
   ATP + N-Acetyl-L-glutamate ⇌ ADP + n-acetylglutamyl-phosphate  (cytosol)
   Genes: ssr:SALIVB_0488 or ssah:HSISS4_00386

8. N-Acetyl-G-Glutamyl-Phosphate Reductase, Irreversible, Mitochondrial, EC 1.2.1.38
   n-acetylglutamyl-phosphate + NADPH + H+ ⇌ 2-Acetamido-5-oxopentanoate + NADP + Phosphate  (cytosol)
   Genes: ssah:HSISS4_00384

9. 2-N-acetyl-L-ornithine:2-oxoglutarate 5-aminotransferase, EC 2.6.1.11
   N-Acetylornithine + 2-Oxoglutarate ⇌ L-Glutamate + 2-Acetamido-5-oxopentanoate  (cytosol)
   Genes: ssah:HSISS4_00387

10. 2-N-acetyl-L-ornithine:L-glutamate N-acetyltransferase, EC 2.3.1.35
   L-Glutamate + N-Acetylornithine ⇌ Ornithine + N-Acetyl-L-glutamate  (cytosol)
   Genes: ssah:HSISS4_00385

11. Carbamoyl-phosphate:L-ornithine carbamoyltransferase, EC 2.1.3.3
   Ornithine + Carbamoylphosphate → Citrulline + Phosphate + H+  (cytosol)
   Genes: ssah:HSISS4_00522 or csci:HDCHBGLK_00892 or stq:Spith_0607

12. L-Ornithine Ammonia-Lyase (Cyclizing; L-Proline-Forming), EC 4.3.1.12
   Ornithine → L-Proline + NH3  (cytosol)
   Genes: car:cauri_1343

13. 1-pyrroline-5-carboxylate reductase, EC 1.5.1.2
   L-Proline + NADP ⇌ 1-Pyrroline-5-carboxylate + NADPH + 2 H+  (cytosol)
   Genes: fpla:A4U99_07255 or ssah:HSISS4_01754

14. 1-pyrroline-5-carboxylate reductase, EC 1.5.1.2
   NAD + L-Proline ⇌ NADH + 2 H+ + 1-Pyrroline-5-carboxylate  (cytosol)
   Genes: fpla:A4U99_07255 or ssah:HSISS4_01754

15. ARGINASE-RXN, EC 3.5.3.1
   H2O + L-Arginine ⇌ Ornithine + Urea  (cytosol)

16. ATP-L-glutamate 5-phosphotransferase, EC 2.7.2.11
   ATP + L-Glutamate ⇌ ADP + L-Glutamyl 5-phosphate  (cytosol)
   Genes: stj:SALIVA_1768

17. Glutamate-5-Semialdehyde Dehydrogenase, Glyoxysome, EC 1.2.1.41
   L-Glutamyl 5-phosphate + NADPH + H+ → L-Glutamate5-semialdehyde + NADP + Phosphate  (cytosol)
   Genes: stj:SALIVA_1767

18. Urea-1-carboxylate amidohydrolase, EC 3.5.1.54
   Allophanate + H2O + 3 H+ → 2 CO2 + 2 NH3  (cytosol)
   Genes: ndp:E2C04_14660

19. Creatinine amidohydrolase, EC 3.5.2.10
   Creatinine + H2O ⇌ Creatine  (cytosol)
   Genes: crs:FQB35_12790

Genes: pchi:PC41400_23410, vfl:AL536_11395, ssah:HSISS4_00385, fbt:D770_25305, ssah:HSISS4_00959, vei:Veis_0353, lagg:B0E33_10030, fpla:A4U99_07255, ssah:HSISS4_01754, kol:Kole_0850, hme:HFX_1972, nbv:T478_0471, ssah:HSISS4_00522, csci:HDCHBGLK_00892, stq:Spith_0607, ssah:HSISS4_00384, ssah:HSISS4_00387, ndp:E2C04_14660, ssr:SALIVB_0488, ssah:HSISS4_00386, car:cauri_1343, crs:FQB35_12790, stj:SALIVA_1767, stj:SALIVA_1768